One subsystem of Lachnobacterium_bovis_C6A12_[LacbovC6A12_FD]-draft (thh32/MiMiC2), a genome-scale metabolic model of Lachnobacterium bovis C6A12: 66 reactions and 3 genes.

reaction | equation | compartment | EC | gene rule | PMID
(S)-3-Hydroxybutanoyl-CoA:NAD+ oxidoreductase | NAD + (S)-3-Hydroxybutyryl-CoA ⇌ H+ + NADH + Acetoacetyl-CoA | cytosol | 1.1.1.35 | scaffold00008_20719_19877 | -
3-Hydroxypropionyl-CoA hydro-lyase | 3-Hydroxypropanoyl-CoA ⇌ H2O + Acrylyl-CoA | cytosol | 4.2.1.17 | scaffold00008_20719_19877 and scaffold00012_92589_93359 | -
(S)-3-Hydroxybutanoyl-CoA 3-epimerase | (S)-3-Hydroxybutyryl-CoA ⇌ (R)-3-Hydroxybutanoyl-CoA | cytosol | 5.1.2.3 | scaffold00008_20719_19877 | -
3-cis-Dodecenoyl-CoA delta3-cis-delta2-trans-isomerase | (3Z)-Dodecenoyl-CoA ⇌ H+ + (2E)-Dodecenoyl-CoA | cytosol | 5.3.3.8 | scaffold00008_20719_19877 | -
(S)-3-Hydroxydodecanoyl-CoA hydro-lyase | (S)-3-Hydroxydodecanoyl-CoA ⇌ H2O + (2E)-Dodecenoyl-CoA | cytosol | 4.2.1.17 | scaffold00008_20719_19877 and scaffold00012_92589_93359 | -
3-Hydroxyisopentyl-CoA hydro-lyase | 3-Hydroxyisovaleryl-CoA ⇌ H2O + H+ + Dimethylacryloyl-CoA | cytosol | 4.2.1.17 | scaffold00008_20719_19877 and scaffold00012_92589_93359 | -
3-methylcrotonyl-CoA:acetyl-CoA C-acyltransferase | CoA + 5-Methyl-3-oxo-4-hexenoyl-CoA ⇌ H+ + Acetyl-CoA + Dimethylacryloyl-CoA | cytosol | 2.3.1.16 | scaffold00008_22032_20848 | -
acetyl-CoA:propanoyl-CoA 2-C-acetyltransferase | Acetyl-CoA + Propionyl-CoA ⇌ CoA + 2-Methylacetoacetyl-CoA | cytosol | 2.3.1.16 | scaffold00008_22032_20848 | -
butanoyl-CoA:acetyl-CoA C-butanoyltransferase | Acetyl-CoA + Butyryl-CoA ⇌ CoA + 3-Oxohexanoyl-CoA | cytosol | 2.3.1.16 | scaffold00008_22032_20848 | -
(S)-Hydroxyhexanoyl-CoA:NAD+ oxidoreductase | NAD + (S)-Hydroxyhexanoyl-CoA ⇌ H+ + NADH + 3-Oxohexanoyl-CoA | cytosol | 1.1.1.35 | scaffold00008_20719_19877 | -
Octanoyl-CoA:acetyl-CoA C-acyltransferase | Acetyl-CoA + Octanoyl-CoA ⇌ CoA + 3-Oxodecanoyl-CoA | cytosol | 2.3.1.16 | scaffold00008_22032_20848 | -
(S)-Hydroxydecanoyl-CoA:NAD+ oxidoreductase | NAD + (S)-Hydroxydecanoyl-CoA ⇌ H+ + NADH + 3-Oxodecanoyl-CoA | cytosol | 1.1.1.35 | scaffold00008_20719_19877 | -
myristoyl-CoA:acetylCoA C-myristoyltransferase | Acetyl-CoA + Myristoyl-CoA ⇌ CoA + 3-Oxopalmitoyl-CoA | cytosol | 2.3.1.16 | scaffold00008_22032_20848 | -
(S)-3-Hydroxyhexadecanoyl-CoA:NAD+ oxidoreductase | NAD + (S)-3-Hydroxyhexadecanoyl-CoA ⇌ H+ + NADH + 3-Oxopalmitoyl-CoA | cytosol | 1.1.1.35 | scaffold00008_20719_19877 | -
Decanoyl-CoA:acetyl-CoA C-acyltransferase | Acetyl-CoA + Decanoyl-CoA ⇌ CoA + 3-Oxododecanoyl-CoA | cytosol | 2.3.1.16 | scaffold00008_22032_20848 | -
(S)-3-Hydroxydodecanoyl-CoA:NAD+ oxidoreductase | NAD + (S)-3-Hydroxydodecanoyl-CoA ⇌ H+ + NADH + 3-Oxododecanoyl-CoA | cytosol | 1.1.1.35 | scaffold00008_20719_19877 | -
Hexanoyl-CoA:acetyl-CoA C-acyltransferase | Acetyl-CoA + Hexanoyl-CoA ⇌ CoA + 3-Oxooctanoyl-CoA | cytosol | 2.3.1.16 | scaffold00008_22032_20848 | -
(S)-Hydroxyoctanoyl-CoA:NAD+ oxidoreductase | NAD + (S)-Hydroxyoctanoyl-CoA ⇌ H+ + NADH + 3-Oxooctanoyl-CoA | cytosol | 1.1.1.35 | scaffold00008_20719_19877 | -
rxn03796 | CoA + Benzoyl acetyl-CoA ⇌ H+ + Acetyl-CoA + Benzoyl-CoA | cytosol | 2.3.1.16 | scaffold00008_22032_20848 | -
Acyl-CoA:acetyl-CoA C-acyltransferase | Acetyl-CoA + Acyl-CoA ⇌ CoA + 3-Oxoacyl-CoA | cytosol | 2.3.1.16 | scaffold00008_22032_20848 | -
(3S)-3-Hydroxyacyl-CoA:NAD+ oxidoreductase | NAD + (S)-3-Hydroxyacyl-CoA ⇌ H+ + NADH + 3-Oxoacyl-CoA | cytosol | 1.1.1.35 | scaffold00008_20719_19877 | -
Lauroyl-CoA:acetyl-CoA C-acyltransferase | Acetyl-CoA + Lauroyl-CoA ⇌ CoA + 3-Oxotetradecanoyl-CoA | cytosol | 2.3.1.16 | scaffold00008_22032_20848 | -
(S)-3-Hydroxytetradecanoyl-CoA:NAD+ oxidoreductase | H+ + NADH + 3-Oxotetradecanoyl-CoA → NAD + (S)-3-Hydroxytetradecanoyl-CoA | cytosol | 1.1.1.35 | scaffold00008_20719_19877 | -
(S)-3-Hydroxytetradecanoyl-CoA hydro-lyase | (S)-3-Hydroxytetradecanoyl-CoA ⇌ H2O + (2E)-Tetradecenoyl-CoA | cytosol | 4.2.1.17 | scaffold00008_20719_19877 and scaffold00012_92589_93359 | -
rxn07681 | Acetyl-CoA + OPC6-CoA ⇌ CoA + 3-Oxo-OPC8-CoA | cytosol | 2.3.1.16 | scaffold00008_22032_20848 | -
rxn07680 | NAD + 3-Hydroxy-OPC8-CoA ⇌ H+ + NADH + 3-Oxo-OPC8-CoA | cytosol | 1.1.1.35 | scaffold00008_20719_19877 | -
rxn07685 | Acetyl-CoA + OPC4-CoA ⇌ CoA + 3-Oxo-OPC6-CoA | cytosol | 2.3.1.16 | scaffold00008_22032_20848 | -
rxn07684 | NAD + 3-Hydroxy-OPC6-CoA ⇌ H+ + NADH + 3-Oxo-OPC6-CoA | cytosol | 1.1.1.35 | scaffold00008_20719_19877 | -
rxn07689 | Acetyl-CoA + (+)-7-Isojasmonic acid CoA ⇌ CoA + 3-Oxo-OPC4-CoA | cytosol | 2.3.1.16 | scaffold00008_22032_20848 | -
rxn07688 | NAD + 3-Hydroxy-OPC4-CoA ⇌ H+ + NADH + 3-Oxo-OPC4-CoA | cytosol | 1.1.1.35 | scaffold00008_20719_19877 | -
rxn07727 | Acetyl-CoA + (4Z,7Z,10Z,13Z,16Z,19Z)-Docosahexaenoyl-CoA ⇌ CoA + (6Z,9Z,12Z,15Z,18Z,21Z)-3-Oxotetracosahexa-6,9,12,15,18,21-enoyl-CoA | cytosol | 2.3.1.16 | scaffold00008_22032_20848 | -
rxn07743 | Acetyl-CoA + (4Z,7Z,10Z,13Z,16Z)-Docosapentaenoyl-CoA ⇌ CoA + (6Z,9Z,12Z,15Z,18Z)-3-Oxotetracosapenta-6,9,12,15,18-enoyl-CoA | cytosol | 2.3.1.16 | scaffold00008_22032_20848 | -
7-methyl-3-oxo-6-octenoyl-CoA:acetyl-CoA C-acyltransferase | CoA + 7-Methyl-3-oxo-6-octenoyl-CoA ⇌ Acetyl-CoA + 5-Methylhex-4-enoyl-CoA | cytosol | 2.3.1.16 | scaffold00008_22032_20848 | -
(2S,3S)-3-Hydroxy-2-methylbutanoyl-CoA hydro-liase | 2-methyl-3-hydroxy-butyryl-CoA ⇌ H2O + Tiglyl-CoA | cytosol | 4.2.1.17 | scaffold00008_20719_19877 and scaffold00012_92589_93359 | -
Enoyl-CoA-hydratase-1 | H2O + H+ + Tiglyl-CoA ⇌ 3-Hydroxy-2-methyl-butyryl-CoA | cytosol | 4.2.1.17 | scaffold00008_20719_19877 and scaffold00012_92589_93359 | -
(S)-3-Hydroxyisobutyryl-CoA hydro-lyase | H2O + Methacrylyl-CoA ⇌ (S)-3-Hydroxyisobutyryl-CoA | cytosol | 4.2.1.17 | scaffold00008_20719_19877 and scaffold00012_92589_93359 | -
(S)-3-Hydroxyhexadecanoyl-CoA hydro-lyase | (S)-3-Hydroxyhexadecanoyl-CoA ⇌ H2O + (2E)-Hexadecenoyl-CoA | cytosol | 4.2.1.17 | scaffold00008_20719_19877 and scaffold00012_92589_93359 | -
(S)-Hydroxydecanoyl-CoA hydro-lyase | (S)-Hydroxydecanoyl-CoA ⇌ H2O + (2E)-Decenoyl-CoA | cytosol | 4.2.1.17 | scaffold00008_20719_19877 and scaffold00012_92589_93359 | -
(S)-Hydroxyoctanoyl-CoA hydro-lyase | (S)-Hydroxyoctanoyl-CoA ⇌ H2O + (2E)-Octenoyl-CoA | cytosol | 4.2.1.17 | scaffold00008_20719_19877 and scaffold00012_92589_93359 | -
(S)-Hydroxyhexanoyl-CoA hydro-lyase | (S)-Hydroxyhexanoyl-CoA ⇌ H2O + (2E)-Hexenoyl-CoA | cytosol | 4.2.1.17 | scaffold00008_20719_19877 and scaffold00012_92589_93359 | -
cis,cis-3,6-Dodecadienoyl-CoA delta3-cis-delta2-trans-isomerase | cis,cis-3,6-Dodecadienoyl-CoA ⇌ trans,cis-Lauro-2,6-dienoyl-CoA | cytosol | 5.3.3.8 | scaffold00008_20719_19877 | -
3alpha,7alpha,24-trihydroxy-5beta-cholestanoyl-CoA:NAD+ oxidoreductase | NAD + 3alpha,7alpha,24-Trihydroxy-5beta-cholestanoyl-CoA ⇌ H+ + NADH + 3alpha,7alpha-Dihydroxy-5beta-24-oxocholestanoyl-CoA | cytosol | 1.1.1.35 | scaffold00008_20719_19877 | -
acetyl-CoA C-acyltransferase, putative / 3-ketoacyl-CoA thiolase, putative | CoA + 3alpha,7alpha-Dihydroxy-5beta-24-oxocholestanoyl-CoA → Propionyl-CoA + Chenodeoxyglycocholoyl-CoA | cytosol | 2.3.1.16 | scaffold00008_22032_20848 | -
3alpha,7alpha,12alpha,24-tetrahydroxy-5beta-cholestanoyl-CoA:NAD+ oxidoreductase | NAD + 3alpha,7alpha,12alpha,24-Tetrahydroxy-5beta-cholestanoyl-CoA ⇌ H+ + NADH + 3alpha,7alpha,12alpha-Trihydroxy-5beta-24-oxocholestanoyl-CoA | cytosol | 1.1.1.35 | scaffold00008_20719_19877 | -
3alpha,7alpha,12alpha,24-tetrahydroxy-5beta-cholestanoyl-CoA:NAD+ oxidoreductase | NAD + (24R,25R)-3alpha,7alpha,12alpha,24-Tetrahydroxy-5beta-cholestan-26- oyl-CoA ⇌ H+ + NADH + 3alpha,7alpha,12alpha-Trihydroxy-5beta-24-oxocholestanoyl-CoA | cytosol | 1.1.1.35 | scaffold00008_20719_19877 | -
(3S)-3-Hydroxyacyl-CoA:NAD+ oxidoreductase | NAD + (Hydroxymethylphenyl)succinyl-CoA ⇌ H+ + NADH + Benzoylsuccinyl-CoA | cytosol | 1.1.1.35 | scaffold00008_20719_19877 | -
cis-2-Methyl-5-isopropylhexa-2,5-dienoyl-CoA hydro-lyase | H2O + cis-2-Methyl-5-isopropylhexa-2,5-dienoyl-CoA ⇌ 3-Hydroxy-2,6-dimethyl-5-methylene-heptanoyl-CoA | cytosol | 4.2.1.17 | scaffold00008_20719_19877 and scaffold00012_92589_93359 | -
trans-2-Methyl-5-isopropylhexa-2,5-dienoyl-CoA hydro-lyase | H2O + trans-2-Methyl-5-isopropylhexa-2,5-dienoyl-CoA ⇌ 3-Hydroxy-2,6-dimethyl-5-methylene-heptanoyl-CoA | cytosol | 4.2.1.17 | scaffold00008_20719_19877 and scaffold00012_92589_93359 | -
(S)-3-hydroxyacyl-CoA:NAD+ oxidoreductase | H+ + NADH + 3-Oxoadipyl-CoA → NAD + (3S)-3-Hydroxyadipyl-CoA | cytosol | 1.1.1.157 | scaffold00008_20719_19877 | -
(3S)-3-hydroxyacyl-CoA hydro-lyase | H2O + 5-Carboxy-2-pentenoyl-CoA ⇌ H+ + (3S)-3-Hydroxyadipyl-CoA | cytosol | 4.2.1.17 | scaffold00008_20719_19877 and scaffold00012_92589_93359 | -
(3S)-3-Hydroxyacyl-CoA hydro-lyase | (S)-3-Hydroxyacyl-CoA ⇌ H2O + trans-2-Enoyl-CoA | cytosol | 4.2.1.17 | scaffold00008_20719_19877 and scaffold00012_92589_93359 | -
(3R)-3-Hydroxyacyl-CoA hydro-lyase | (R)-3-Hydroxyacyl-CoA ⇌ H2O + cis-2,3-Dehydroacyl-CoA | cytosol | 4.2.1.17 | scaffold00008_20719_19877 and scaffold00012_92589_93359 | -
(S)-3-Hydroxycapryloyl-CoA 3-epimerase | (S)-3-Hydroxycapryloyl-CoA ⇌ (R)-3-Hydroxycapryloyl-CoA | cytosol | 5.1.2.3 | scaffold00008_20719_19877 | -
rxn07679 | 3-Hydroxy-OPC8-CoA ⇌ H2O + trans-2-Enoyl-OPC8-CoA | cytosol | 4.2.1.17 | scaffold00008_20719_19877 and scaffold00012_92589_93359 | -
rxn07683 | 3-Hydroxy-OPC6-CoA ⇌ H2O + trans-2-Enoyl-OPC6-CoA | cytosol | 4.2.1.17 | scaffold00008_20719_19877 and scaffold00012_92589_93359 | -
rxn07687 | 3-Hydroxy-OPC4-CoA ⇌ H2O + trans-2-Enoyl-OPC4-CoA | cytosol | 4.2.1.17 | scaffold00008_20719_19877 and scaffold00012_92589_93359 | -
3-hydroxy-5-methylhex-4-enoyl-CoA hydro-lyase | H2O + (2E)-5-Methylhexa-2,4-dienoyl-CoA ⇌ 3-Hydroxy-5-methylhex-4-enoyl-CoA | cytosol | 4.2.1.17 | scaffold00008_20719_19877 and scaffold00012_92589_93359 | -
3-hydroxy-5-methylhex-4-enoyl-CoA:NAD+ oxidoreductase | NAD + 3-Hydroxy-5-methylhex-4-enoyl-CoA ⇌ H+ + NADH + 5-Methyl-3-oxo-4-hexenoyl-CoA | cytosol | 1.1.1.35 | scaffold00008_20719_19877 | -
3-hydroxyacyl-CoA dehydratase (3-hydroxyoctadecanoyl-CoA) | (S)-3-Hydroxyoctadecanoyl-CoA ⇌ H2O + (2E)-Octadecenoyl-CoA | cytosol | 4.2.1.17 | scaffold00008_20719_19877 and scaffold00012_92589_93359 | -
3-hydroxyacyl-CoA dehydrogenase (3-oxooctadecanoyl-CoA) | NAD + (S)-3-Hydroxyoctadecanoyl-CoA → H+ + NADH + 3-Oxostearoyl-CoA | cytosol | 1.1.1.35 | scaffold00008_20719_19877 | -
3-ketoacyl-CoA thiolase | CoA + 3-Oxostearoyl-CoA → H+ + Acetyl-CoA + Palmitoyl-CoA | cytosol | 2.3.1.16 | scaffold00008_22032_20848 | -
hexadecenoyl-coa cis-trans isomerization | Hexadecenoyl-CoA → H+ + (2E)-Hexadecenoyl-CoA | cytosol | 5.3.3.8 | scaffold00008_20719_19877 | -
Octadecenoyl-coa cis-trans isomerization | Octadecenoyl-CoA → (2E)-Octadecenoyl-CoA | cytosol | 5.3.3.8 | scaffold00008_20719_19877 | -
tetradecenoyl-coa cis-trans isomerization | Tetradecenoyl-CoA → H+ + (2E)-Tetradecenoyl-CoA | cytosol | 5.3.3.8 | scaffold00008_20719_19877 | -
Enoyl-CoA hydratase | H2O + H+ + Methacrylyl-CoA ⇌ 3-Hydroxyisobutyryl-CoA | cytosol | 4.2.1.17 | scaffold00008_20719_19877 and scaffold00012_92589_93359 | -
3-Hydroxy-2-methylpropanoate:NAD+ oxidoreductase | NAD + (2R)-3-hydroxy-2-methylpropanoate ⇌ H+ + NADH + (2S)-2-methyl-3-oxopropanoate | cytosol | 1.1.1.35 | scaffold00008_20719_19877 | -

Genes: scaffold00008_22032_20848, scaffold00008_20719_19877, scaffold00012_92589_93359

Subsystem: fatty acid beta-oxidation I